Phospholipid Biosynthesis CL(14:0/15:0cycw5/14:0/17:0cycw7) (SMP0592992)

Organism: Escherichia coli (strain ATCC 55124 / KO11)
Category: Metabolite Pathway / Metabolic

Description
Phospholipids are membrane components in E. coli. The major phospholipids of E. coli are phosphatidylethanolamine, phosphatidylglycerol, and cardiolipin. All phospholipids contain sn-glycerol-3-phosphate esterified with fatty acids at the sn-1 and sn-2 positions. The reaction starts from a glycerone phosphate (dihydroxyacetone phosphate) produced in glycolysis. The glycerone phosphate is transformed into an sn-glycerol 3-phosphate (glycerol 3 phosphate) by NADPH-driven glycerol-3-phosphate dehydrogenase. sn-Glycerol 3-phosphate is transformed to a 1-acyl-sn-glycerol 3-phosphate (lysophosphatidic acid). This can be achieved by an sn-glycerol-3-phosphate acyltransferase that interacts either with a long-chain acyl-CoA or with an acyl-[acp]. The 1-acyl-sn-glycerol 3-phosphate is transformed into a 1,2-diacyl-sn-glycerol 3-phosphate (phosphatidic acid) through a 1-acylglycerol-3-phosphate O-acyltransferase. This compound is then converted into a CPD-diacylglycerol through a CTP phosphatidate cytididyltransferase. CPD-diacylglycerol can be transformed either into an L-1-phosphatidylserine or an L-1-phosphatidylglycerol-phosphate through a phosphatidylserine synthase or a phosphatidylglycerophosphate synthase, respectively. The L-1-phosphatidylserine transforms into L-1-phosphatidylethanolamine through a phosphatidylserine decarboxylase. On the other hand, L-1-phosphatidylglycerol-phosphate gets transformed into an L-1-phosphatidyl-glycerol through a phosphatidylglycerophosphatase. These 2 products combine to produce a cardiolipin and an ethanolamine. The L-1 phosphatidyl-glycerol can also interact with cardiolipin synthase resulting in a glycerol and a cardiolipin.

References
PMID 8041620, PMID 9278503, PMID 16738553, PMID 10074094, PMID 6251087, PMID 6997313, PMID 1557036, PMID 2995358, PMID 2002065, PMID 9205837, PMID 3042771, PMID 7610040, PMID 3003065, PMID 8195097, PMID 9097040, PMID 2846511, PMID 8940025